Pantothenate and CoA biosynthesis in Prevotella histicola
Subsystem of 470565.129 (emmamglass/ProbioticsAndWomensHealth), a genome-scale metabolic model of Prevotella histicola. It holds 13 reactions and 13 genes.
The model file names no subsystems; reactions are grouped by the subsystem or pathway that their identifiers have in BiGG, VMH, KEGG or MetaCyc, so a group may be only a fragment of its pathway.
Gene identifiers with a prefix, such as pdt:Prede_0815, appear to be sequence matches in KEGG and can belong to other species.

- 2 Pyruvate + H+ → ALCTT + CO2 in the cytosol. Acetolactate Synthase (EC 2.2.1.6), encoded by pdt:Prede_0815 or pdt:Prede_0816.
- NADPH + H+ + ALCTT ⇌ 2,3-Dihydroxy-isovalerate + NADP in the cytosol. 2,3-Dihydroxy-3-Methylbutanoate:Nadp+ Oxidoreductase (Isomerizing) (EC 1.1.1.86), encoded by pdt:Prede_0813.
- 2,3-Dihydroxy-isovalerate → H2O + 3-Methyl-2-oxobutanoate in the cytosol. 2,3-Dihydroxy-3-methylbutanoate hydro-lyase (EC 4.2.1.9), encoded by pdt:Prede_0817.
- H2O + 3-Methyl-2-oxobutanoate + 5-10-Methylenetetrahydrofolate ⇌ Tetrahydrofolate + 2-Dehydropantoate in the cytosol. 3-CH3-2-OXOBUTANOATE-OH-CH3-XFER-RXN (EC 2.1.2.11), encoded by pmz:HMPREF0659_A6837.
- NADP + Pantoate ⇌ 2-Dehydropantoate + NADPH + H+ in the cytosol. (R)-Pantoate:NADP+ 2-oxidoreductase (EC 1.1.1.169), encoded by sdz:Asd1617_00381 or hyp:A0257_21400.
- Pantetheine + ATP ⇌ Phosphopantetheine + ADP + H+ in the cytosol. ATP:pantothenate 4'-phosphotransferase (EC 2.7.1.33, 2.7.1.34), encoded by pfus:ADJ77_09745.
- ATP + Phosphopantetheine → PPi + Dephospho-CoA in the cytosol. Pantetheine-Phosphate Adenylyltransferase (EC 2.7.7.3), encoded by pdn:HMPREF9137_0633.
- Dephospho-CoA + ATP → ADP + CoA + H+ in the cytosol. Dephospho-Coa Kinase (EC 2.7.1.24), encoded by pje:CRM71_05795 or pdt:Prede_1602.
- ATP + PAN ⇌ 4-phosphopantothenate + ADP + H+ in the cytosol. ATP:pantothenate 4'-phosphotransferase (EC 2.7.1.33), encoded by pfus:ADJ77_09745.
- 4-phosphopantothenate + CTP + L-Cysteine → PPi + CMP + 2 H+ + (R)-4'-Phosphopantothenoyl-L-cysteine in the cytosol. (R)-4'-Phosphopantothenate:L-Cysteine Ligase (EC 6.3.2.5), encoded by pje:CRM71_03630.
- N-Pantothenoylcysteine + ATP ⇌ (R)-4'-Phosphopantothenoyl-L-cysteine + ADP + H+ in the cytosol. ATP:pantothenate 4'-phosphotransferase (EC 2.7.1.33), encoded by pfus:ADJ77_09745.
- (R)-4'-Phosphopantothenoyl-L-cysteine + H+ → CO2 + Phosphopantetheine in the cytosol. N-[(R)-4'-Phosphopantothenoyl]-L-cysteine carboxy-lyase (EC 4.1.1.36), encoded by pje:CRM71_03630.
- apo-ACP + CoA ⇌ Adenosine 3-5-bisphosphate + ACP in the cytosol. CoA:apo-[acyl-carrier-protein] pantetheinephosphotransferase (EC 2.7.8.-, 2.7.8.7), encoded by pfus:ADJ77_03435.